Biosynthesis of various plant secondary metabolites - Rhodococcus sp. D-6
KEGG pathway rhox00999
Organism: Rhodococcus sp. D-6 (Prokaryotes > Bacteria > Actinomycetota > Rhodococcus)
Genes are placed on KEGG's reference pathway by orthology. The organism may not use every step.
Class: Metabolism > Biosynthesis of other secondary metabolites

Reactions
- L-Methionine => S-Adenosyl-L-methionine. Orthophosphate + Diphosphate + S-Adenosyl-L-methionine <=> ATP + L-Methionine + H2O (R00177, EC 2.5.1.6). Catalysed by S-adenosylmethionine synthetase: metK (RBB84_06555).
- cis-beta-D-Glucosyl-2-hydroxycinnamate => cis-2-Hydroxycinnamate. cis-beta-D-Glucosyl-2-hydroxycinnamate + H2O <=> cis-2-Hydroxycinnamate + D-Glucose (R04998, EC 3.2.1.21). Catalysed by beta-glucosidase: RBB84_03345.
- 3-Dehydroshikimate => 3,5-Dehydroshikimate. 3-Dehydroshikimate + NADP+ <=> 3,5-Dehydroshikimate + NADPH + H+ (R12885, EC 1.1.1.25). Catalysed by shikimate dehydrogenase: RBB84_03975.
